AGORA2 Salmonella enterica subsp enterica serovar Montevideo str CT 02035321: Glycerophospholipid metabolism (part 2 of 2)
Organism: Salmonella enterica subsp enterica serovar Montevideo str CT 02035321
189 reactions and 27 genes.

98. anteisoheptadecanoyl-CDPdiacylglycerolsn-glycerol-3-phosphate 3-phosphatidyltransferase, EC 2.7.8.5
   CDP-1,2-dianteisoheptadecanoylglycerol (14-methyl-hexadecanoyl, anteiso-C17) + Glycerol 3-phosphate → CMP + H+ + Phosphatidylglycerophosphate (14-methyl-hexadecanoyl, anteiso-C17)  (cytosol)
   Genes: SEEM5321_RS02410

99. anteisoheptadecanoyl-Phosphatidylglycerophosphate phosphohydrolase, EC 3.1.3.27
   H2O + Phosphatidylglycerophosphate (14-methyl-hexadecanoyl, anteiso-C17) → Phosphatidylglycerol (14-methyl-hexadecanoyl, anteiso-C17) + phosphate  (cytosol)
   Genes: SEEM5321_RS12980 or SEEM5321_RS04170

100. anteisoheptadecanoyl-CDPdiacylglycerol-serine O-phosphatidyltransferase, EC 2.7.8.8
   CDP-1,2-dianteisoheptadecanoylglycerol (14-methyl-hexadecanoyl, anteiso-C17) + L-serine → CMP + H+ + Phosphatidylserine (14-methyl-hexadecanoyl, anteiso-C17)  (cytosol)
   Genes: SEEM5321_RS07395

101. anteisoheptadecanoyl-phosphatidylserine decarboxylase, EC 4.1.1.65
   H+ + Phosphatidylserine (14-methyl-hexadecanoyl, anteiso-C17) → CO2 + Phosphatidylethanolamine (14-methyl-hexadecanoyl, anteiso-C17)  (cytosol)
   Genes: SEEM5321_RS09590

102. isotetradecanoyl-glycerol-3-phosphate O-acyltransferase, EC 2.3.1.15
   Glycerol 3-phosphate + H+ + fa1coa,Iso-C14:0 CoA Isotetradecanoyl-CoA → 1-isotetradecanoyl-sn-glycerol 3-phosphate (12-methyl-tridecanoyl, iso-C14) + CoA  (cytosol)
   Genes: SEEM5321_RS08955 or (SEEM5321_RS01485 and SEEM5321_RS19675)

103. isotetradecanoyl-1-acylglycerol-3-phosphate O-acyltransferase, EC 2.3.1.51
   1-isotetradecanoyl-sn-glycerol 3-phosphate (12-methyl-tridecanoyl, iso-C14) + fa1coa,Iso-C14:0 CoA Isotetradecanoyl-CoA → CoA + H+ + 1,2-diisotetradecanoyl-sn-glycerol 3-phosphate (12-methyl-tridecanoyl, iso-C14)  (cytosol)
   Genes: SEEM5321_RS19500

104. isotetradecanoyl-phosphatidate cytidylyltransferase, EC 2.7.7.41
   CTP + H+ + 1,2-diisotetradecanoyl-sn-glycerol 3-phosphate (12-methyl-tridecanoyl, iso-C14) → CDP-1,2-diisotetradecanoylglycerol (12-methyl-tridecanoyl, iso-C14) + Diphosphate  (cytosol)
   Genes: SEEM5321_RS11980

105. isotetradecanoyl-CDPdiacylglycerolsn-glycerol-3-phosphate 3-phosphatidyltransferase, EC 2.7.8.5
   CDP-1,2-diisotetradecanoylglycerol (12-methyl-tridecanoyl, iso-C14) + Glycerol 3-phosphate → CMP + H+ + Phosphatidylglycerophosphate (12-methyltridecanoyl, iso-C14)  (cytosol)
   Genes: SEEM5321_RS02410

106. isotetradecanoyl-Phosphatidylglycerophosphate phosphohydrolase, EC 3.1.3.27
   H2O + Phosphatidylglycerophosphate (12-methyltridecanoyl, iso-C14) → Phosphatidylglycerol (12-methyltridecanoyl, iso-C14) + phosphate  (cytosol)
   Genes: SEEM5321_RS12980 or SEEM5321_RS04170

107. isotetradecanoyl-CDPdiacylglycerol-serine O-phosphatidyltransferase, EC 2.7.8.8
   CDP-1,2-diisotetradecanoylglycerol (12-methyl-tridecanoyl, iso-C14) + L-serine → CMP + H+ + Phosphatidylserine (12-methyl-tridecanoyl, iso-C14)  (cytosol)
   Genes: SEEM5321_RS07395

108. isotetradecanoyl-phosphatidylserine decarboxylase, EC 4.1.1.65
   H+ + Phosphatidylserine (12-methyl-tridecanoyl, iso-C14) → CO2 + Phosphatidylethanolamine (12-methyl-tridecanoyl, iso-C14)  (cytosol)
   Genes: SEEM5321_RS09590

109. isopentadecanoyl-glycerol-3-phosphate O-acyltransferase, EC 2.3.1.15
   Glycerol 3-phosphate + H+ + fa3coa,Iso-C15:0 CoA Isopentadecanoyl-CoA → 1-isopentadecanoyl-sn-glycerol 3-phosphate (13-methyl-tetradecanoyl, iso-C15) + CoA  (cytosol)
   Genes: SEEM5321_RS08955 or (SEEM5321_RS19675 and SEEM5321_RS01485)

110. isopentadecanoyl-1-acylglycerol-3-phosphate O-acyltransferase, EC 2.3.1.51
   1-isopentadecanoyl-sn-glycerol 3-phosphate (13-methyl-tetradecanoyl, iso-C15) + fa3coa,Iso-C15:0 CoA Isopentadecanoyl-CoA → CoA + H+ + 1,2-diisopentadecanoyl-sn-glycerol 3-phosphate (13-methyl-tetradecanoyl, iso-C15)  (cytosol)
   Genes: SEEM5321_RS19500

111. isopentadecanoyl-phosphatidate cytidylyltransferase, EC 2.7.7.41
   CTP + H+ + 1,2-diisopentadecanoyl-sn-glycerol 3-phosphate (13-methyl-tetradecanoyl, iso-C15) → CDP-1,2-diisopentadecanoylglycerol (13-methyl-tetradecanoyl, iso-C15) + Diphosphate  (cytosol)
   Genes: SEEM5321_RS11980

112. isopentadecanoyl-CDPdiacylglycerolsn-glycerol-3-phosphate 3-phosphatidyltransferase, EC 2.7.8.5
   CDP-1,2-diisopentadecanoylglycerol (13-methyl-tetradecanoyl, iso-C15) + Glycerol 3-phosphate → CMP + H+ + Phosphatidylglycerophosphate (13-methyltetradecanoyl, iso-C15)  (cytosol)
   Genes: SEEM5321_RS02410

113. isopentadecanoyl-Phosphatidylglycerophosphate phosphohydrolase, EC 3.1.3.27
   H2O + Phosphatidylglycerophosphate (13-methyltetradecanoyl, iso-C15) → Phosphatidylglycerol (13-methyltetradecanoyl, iso-C15) + phosphate  (cytosol)
   Genes: SEEM5321_RS12980 or SEEM5321_RS04170

114. isopentadecanoyl-CDPdiacylglycerol-serine O-phosphatidyltransferase, EC 2.7.8.8
   CDP-1,2-diisopentadecanoylglycerol (13-methyl-tetradecanoyl, iso-C15) + L-serine → CMP + H+ + Phosphatidylserine (13-methyl-tetradecanoyl, iso-C15)  (cytosol)
   Genes: SEEM5321_RS07395

115. isopentadecanoyl-phosphatidylserine decarboxylase, EC 4.1.1.65
   H+ + Phosphatidylserine (13-methyl-tetradecanoyl, iso-C15) → CO2 + Phosphatidylethanolamine (13-methyl-tetradecanoyl, iso-C15)  (cytosol)
   Genes: SEEM5321_RS09590

116. isohexadecanoyl-glycerol-3-phosphate O-acyltransferase, EC 2.3.1.15
   Glycerol 3-phosphate + H+ + fa6coa,Iso-C16:0 CoA Isohexadecanoyl-CoA → 1-isohexadecanoyl-sn-glycerol 3-phosphate (14-methyl-pentadecanoyl, iso-C16) + CoA  (cytosol)
   Genes: SEEM5321_RS08955 or (SEEM5321_RS01485 and SEEM5321_RS19675)

117. isohexadecanoyl-1-acylglycerol-3-phosphate O-acyltransferase, EC 2.3.1.51
   1-isohexadecanoyl-sn-glycerol 3-phosphate (14-methyl-pentadecanoyl, iso-C16) + fa6coa,Iso-C16:0 CoA Isohexadecanoyl-CoA → CoA + H+ + 1,2-diisohexadecanoyl-sn-glycerol 3-phosphate (14-methyl-pentadecanoyl, iso-C16)  (cytosol)
   Genes: SEEM5321_RS19500

118. isohexadecanoyl-phosphatidate cytidylyltransferase, EC 2.7.7.41
   CTP + H+ + 1,2-diisohexadecanoyl-sn-glycerol 3-phosphate (14-methyl-pentadecanoyl, iso-C16) → CDP-1,2-diisohexadecanoylglycerol (14-methyl-pentadecanoyl, iso-C16) + Diphosphate  (cytosol)
   Genes: SEEM5321_RS11980

119. isohexadecanoyl-CDPdiacylglycerolsn-glycerol-3-phosphate 3-phosphatidyltransferase, EC 2.7.8.5
   CDP-1,2-diisohexadecanoylglycerol (14-methyl-pentadecanoyl, iso-C16) + Glycerol 3-phosphate → CMP + H+ + Phosphatidylglycerophosphate (14-methylpentadecanoyl, iso-C16)  (cytosol)
   Genes: SEEM5321_RS02410

120. isohexadecanoyl-Phosphatidylglycerophosphate phosphohydrolase, EC 3.1.3.27
   H2O + Phosphatidylglycerophosphate (14-methylpentadecanoyl, iso-C16) → Phosphatidylglycerol (14-methylpentadecanoyl, iso-C16) + phosphate  (cytosol)
   Genes: SEEM5321_RS12980 or SEEM5321_RS04170

121. isohexadecanoyl-CDPdiacylglycerol-serine O-phosphatidyltransferase, EC 2.7.8.8
   CDP-1,2-diisohexadecanoylglycerol (14-methyl-pentadecanoyl, iso-C16) + L-serine → CMP + H+ + Phosphatidylserine (14-methyl-pentadecanoyl, iso-C16)  (cytosol)
   Genes: SEEM5321_RS07395

122. isohexadecanoyl-phosphatidylserine decarboxylase, EC 4.1.1.65
   H+ + Phosphatidylserine (14-methyl-pentadecanoyl, iso-C16) → CO2 + Phosphatidylethanolamine (14-methyl-pentadecanoyl, iso-C16)  (cytosol)
   Genes: SEEM5321_RS09590

123. isoheptadecanoyl-glycerol-3-phosphate O-acyltransferase, EC 2.3.1.15
   Glycerol 3-phosphate + fa11coa, Iso-C17:0 CoA Isoheptadecanoyl-CoA → 1-isoheptadecanoyl-sn-glycerol 3-phosphate (15-methyl-hexadecanoyl, iso-C17) + CoA  (cytosol)
   Genes: SEEM5321_RS08955 or (SEEM5321_RS19675 and SEEM5321_RS01485)

124. isoheptadecanoyl-1-acylglycerol-3-phosphate O-acyltransferase, EC 2.3.1.51
   1-isoheptadecanoyl-sn-glycerol 3-phosphate (15-methyl-hexadecanoyl, iso-C17) + fa11coa, Iso-C17:0 CoA Isoheptadecanoyl-CoA → CoA + 1,2-diisoheptadecanoyl-sn-glycerol 3-phosphate (15-methyl-hexadecanoyl, iso-C17)  (cytosol)
   Genes: SEEM5321_RS19500

125. isoheptadecanoyl-phosphatidate cytidylyltransferase, EC 2.7.7.41
   CTP + H+ + 1,2-diisoheptadecanoyl-sn-glycerol 3-phosphate (15-methyl-hexadecanoyl, iso-C17) → CDP-1,2-diisoheptadecanoylglycerol (15-methyl-hexadecanoyl, iso-C17) + Diphosphate  (cytosol)
   Genes: SEEM5321_RS11980

126. isoheptadecanoyl-CDPdiacylglycerolsn-glycerol-3-phosphate 3-phosphatidyltransferase, EC 2.7.8.5
   CDP-1,2-diisoheptadecanoylglycerol (15-methyl-hexadecanoyl, iso-C17) + Glycerol 3-phosphate → CMP + H+ + Phosphatidylglycerophosphate (15-methyl-hexadecanoyl, iso-C17)  (cytosol)
   Genes: SEEM5321_RS02410

127. isoheptadecanoyl-Phosphatidylglycerophosphate phosphohydrolase, EC 3.1.3.27
   H2O + Phosphatidylglycerophosphate (15-methyl-hexadecanoyl, iso-C17) → Phosphatidylglycerol (15-methyl-hexadecanoyl, iso-C17) + phosphate  (cytosol)
   Genes: SEEM5321_RS12980 or SEEM5321_RS04170

128. isoheptadecanoyl-CDPdiacylglycerol-serine O-phosphatidyltransferase, EC 2.7.8.8
   CDP-1,2-diisoheptadecanoylglycerol (15-methyl-hexadecanoyl, iso-C17) + L-serine → CMP + H+ + Phosphatidylserine (15-methyl-hexadecanoyl, iso-C17)  (cytosol)
   Genes: SEEM5321_RS07395

129. isoheptadecanoyl-phosphatidylserine decarboxylase, EC 4.1.1.65
   H+ + Phosphatidylserine (15-methyl-hexadecanoyl, iso-C17) → CO2 + Phosphatidylethanolamine (15-methyl-hexadecanoyl, iso-C17)  (cytosol)
   Genes: SEEM5321_RS09590

130. Glycerol-3-Phosphate Dehydrogenase (NAD), EC 1.1.1.94
   Glycerol 3-phosphate + NAD+ ⇌ Dihydroxyacetone phosphate + H+ + NADH  (cytosol)
   Genes: SEEM5321_RS17025

131. glycerol-3-phosphate dehydrogenase (NADP), EC 1.1.1.94
   Glycerol 3-phosphate + NADP+ → Dihydroxyacetone phosphate + H+ + NADPH  (cytosol)
   Genes: SEEM5321_RS17025

132. glycerol-3-phosphate dehydrogenase (ubiquinone-8), EC 1.1.99.5
   Glycerol 3-phosphate + Ubiquinone-8 → Dihydroxyacetone phosphate + Ubiquinol-8  (cytosol)
   Genes: SEEM5321_RS15310 or (SEEM5321_RS21880 and SEEM5321_RS21885)

133. glycerol-3-phosphate dehydrogenase (menaquinone-8), EC 1.1.99.5
   Glycerol 3-phosphate + Menaquinone 8 → Dihydroxyacetone phosphate + Menaquinol 8  (cytosol)
   Genes: SEEM5321_RS15310 or (SEEM5321_RS21880 and SEEM5321_RS21885)

134. glycerol-3-phosphate dehydrogenase (demethylmenaquinone-8), EC 1.1.99.5
   2-Demethylmenaquinone 8 + Glycerol 3-phosphate → 2-Demethylmenaquinol 8 + Dihydroxyacetone phosphate  (cytosol)
   Genes: SEEM5321_RS15310 or (SEEM5321_RS21880 and SEEM5321_RS21885)

135. glycerol 3 phosphate dehydrogenase FAD irreversible
   FAD + Glycerol 3-phosphate → Dihydroxyacetone phosphate + FADH2  (cytosol)
   Genes: SEEM5321_RS21885 or SEEM5321_RS15310 or SEEM5321_RS21880

136. Phosphatidylserine syntase (n-C14:0), EC 2.7.8.8
   CDP-1,2-ditetradecanoylglycerol + L-serine → CMP + H+ + phosphatidylserine (ditetradecanoyl, n-C14:0)  (cytosol)
   Genes: SEEM5321_RS07395

137. Phosphatidylserine decarboxylase (n-C14:0), EC 4.1.1.65
   H+ + phosphatidylserine (ditetradecanoyl, n-C14:0) → CO2 + phosphatidylethanolamine (ditetradecanoyl, n-C14:0)  (cytosol)
   Genes: SEEM5321_RS09590

138. 6-carboxyhexanoate-CoA ligase, EC 6.2.1.14
   ATP + CoA + Pimelate → AMP + Pimeloyl-CoA + Diphosphate  (cytosol)

139. diacylglycerol kinase (n-C12:0), EC 2.7.1.107
   1,2-Diacyl-sn-glycerol (didodecanoyl, n-C12:0) + ATP → ADP + H+ + 1,2-didodecanoyl-sn-glycerol 3-phosphate  (cytosol)
   Genes: SEEM5321_RS08960

140. diacylglycerol kinase (n-C14:0), EC 2.7.1.107
   1,2-Diacyl-sn-glycerol (ditetradecanoyl, n-C14:0) + ATP → ADP + H+ + 1,2-ditetradecanoyl-sn-glycerol 3-phosphate  (cytosol)
   Genes: SEEM5321_RS08960

141. diacylglycerol kinase (n-C14:1), EC 2.7.1.107
   1,2-Diacyl-sn-glycerol (ditetradec-7-enoyl, n-C14:1) + ATP → ADP + H+ + 1,2-ditetradec-7-enoyl-sn-glycerol 3-phosphate  (cytosol)
   Genes: SEEM5321_RS08960

142. diacylglycerol kinase (n-C16:0), EC 2.7.1.107
   1,2-Diacyl-sn-glycerol (dihexadecanoyl, n-C16:0) + ATP → ADP + H+ + 1,2-dihexadecanoyl-sn-glycerol 3-phosphate  (cytosol)
   Genes: SEEM5321_RS08960

143. diacylglycerol kinase (n-C16:1), EC 2.7.1.107
   1,2-Diacyl-sn-glycerol (dihexadec-9-enoyl, n-C16:1) + ATP → ADP + H+ + 1,2-dihexadec-9-enoyl-sn-glycerol 3-phosphate  (cytosol)
   Genes: SEEM5321_RS08960

144. diacylglycerol kinase (n-C18:0), EC 2.7.1.107
   1,2-Diacyl-sn-glycerol (dioctadecanoyl, n-C18:0) + ATP → ADP + H+ + 1,2-dioctadecanoyl-sn-glycerol 3-phosphate  (cytosol)
   Genes: SEEM5321_RS08960

145. diacylglycerol kinase (n-C18:1), EC 2.7.1.107
   1,2-Diacyl-sn-glycerol (dioctadec-11-enoyl, n-C18:1) + ATP → ADP + H+ + 1,2-dioctadec-11-enoyl-sn-glycerol 3-phosphate  (cytosol)
   Genes: SEEM5321_RS08960

146. Glycerophosphodiester Phosphodiesterase (Glycerophosphocholine), EC 3.1.4.2, 3.1.4.46
   sn-Glycero-3-phosphocholine + H2O → Choline + Glycerol 3-phosphate + H+  (cytosol)
   Genes: SEEM5321_RS15175 or SEEM5321_RS21870

147. anteisoheptadecanoyl-Diacylglycerol kinase, EC 2.7.1.107
   1,2-Dianteisoheptadecanoyl-sn-glycerol + ATP → ADP + H+ + 1,2-dianteisoheptadecanoyl-sn-glycerol 3-phosphate (14-methyl-hexadecanoyl, anteiso-C17)  (cytosol)
   Genes: SEEM5321_RS08960

148. anteisopentadecanoyl-Diacylglycerol kinase, EC 2.7.1.107
   1,2-Dianteisopentadecanoyl-sn-glycerol + ATP → ADP + H+ + 1,2-dianteisopentadecanoyl-sn-glycerol 3-phosphate (12-methyl-tetradecanoyl, anteiso-C15)  (cytosol)
   Genes: SEEM5321_RS08960

149. isoheptadecanoyl-Diacylglycerol kinase, EC 2.7.1.107
   1,2-Diisoheptadecanoyl-sn-glycerol + ATP → ADP + H+ + 1,2-diisoheptadecanoyl-sn-glycerol 3-phosphate (15-methyl-hexadecanoyl, iso-C17)  (cytosol)
   Genes: SEEM5321_RS08960

150. isohexadecanoyl-Diacylglycerol kinase, EC 2.7.1.107
   1,2-Diisohexadecanoyl-sn-glycerol + ATP → ADP + H+ + 1,2-diisohexadecanoyl-sn-glycerol 3-phosphate (14-methyl-pentadecanoyl, iso-C16)  (cytosol)
   Genes: SEEM5321_RS08960

151. isopentadecanoyl-Diacylglycerol kinase, EC 2.7.1.107
   1,2-Diisopentadecanoyl-sn-glycerol + ATP → ADP + H+ + 1,2-diisopentadecanoyl-sn-glycerol 3-phosphate (13-methyl-tetradecanoyl, iso-C15)  (cytosol)
   Genes: SEEM5321_RS08960

152. isotetradecanoyl-Diacylglycerol kinase, EC 2.7.1.107
   1,2-Diisotetradecanoyl-sn-glycerol + ATP → ADP + H+ + 1,2-diisotetradecanoyl-sn-glycerol 3-phosphate (12-methyl-tridecanoyl, iso-C14)  (cytosol)
   Genes: SEEM5321_RS08960

153. Lysophospholipase L1 (2-acylglycerophosphoethanolamine, n-C12:0), EC 3.1.1.5
   1-Acyl-sn-glycero-3-phosphoethanolamine (n-C12:0) + H2O → laurate + sn-Glycero-3-phosphoethanolamine + H+  (cytosol)
   Genes: SEEM5321_RS21570

154. Glycerophosphodiester phosphodiesterase (Glycerophosphoethanolamine), EC 3.1.4.46
   sn-Glycero-3-phosphoethanolamine + H2O → Ethanolamine + Glycerol 3-phosphate + H+  (cytosol)
   Genes: SEEM5321_RS15175 or SEEM5321_RS21870

155. Lysophospholipase L1 (2-acylglycerophosphoethanolamine, n-C14:0), EC 3.1.1.5
   1-Acyl-sn-glycero-3-phosphoethanolamine (n-C14:0) + H2O → sn-Glycero-3-phosphoethanolamine + H+ + tetradecanoate (n-C14:0)  (cytosol)
   Genes: SEEM5321_RS21570

156. Lysophospholipase L1 (2-acylglycerophosphoethanolamine, n-C14:1), EC 3.1.1.5
   1-Acyl-sn-glycero-3-phosphoethanolamine (n-C14:1) + H2O → sn-Glycero-3-phosphoethanolamine + H+ + tetradecenoate (n-C14:1)  (cytosol)
   Genes: SEEM5321_RS21570

157. Lysophospholipase L1 (2-acylglycerophosphoethanolamine, n-C16:0), EC 3.1.1.5
   1-Acyl-sn-glycero-3-phosphoethanolamine (n-C16:0) + H2O → sn-Glycero-3-phosphoethanolamine + H+ + Hexadecanoate (n-C16:0)  (cytosol)
   Genes: SEEM5321_RS21570

158. Lysophospholipase L1 (2-acylglycerophosphoethanolamine, n-C16:1), EC 3.1.1.5
   1-Acyl-sn-glycero-3-phosphoethanolamine (n-C16:1) + H2O → sn-Glycero-3-phosphoethanolamine + H+ + Hexadecenoate (n-C16:1)  (cytosol)
   Genes: SEEM5321_RS21570

159. Lysophospholipase L1 (2-acylglycerophosphoethanolamine, n-C18:0), EC 3.1.1.5
   1-Acyl-sn-glycero-3-phosphoethanolamine (n-C18:0) + H2O → sn-Glycero-3-phosphoethanolamine + H+ + octadecanoate (n-C18:0)  (cytosol)
   Genes: SEEM5321_RS21570

160. Lysophospholipase L1 (2-acylglycerophosphoethanolamine, n-C18:1), EC 3.1.1.5
   1-Acyl-sn-glycero-3-phosphoethanolamine (n-C18:1) + H2O → sn-Glycero-3-phosphoethanolamine + H+ + octadecenoate (n-C18:1)  (cytosol)
   Genes: SEEM5321_RS21570

161. Lysophospholipase L1 (2-acylglycerophosphoglycerol, n-C12:0), EC 3.1.1.5
   1-Acyl-sn-glycero-3-phosphoglycerol (n-C12:0) + H2O → laurate + Glycerophosphoglycerol + H+  (cytosol)
   Genes: SEEM5321_RS21570

162. Glycerophosphodiester phosphodiesterase (Glycerophosphoglycerol), EC 3.1.4.46
   Glycerophosphoglycerol + H2O → Glycerol 3-phosphate + Glycerol + H+  (cytosol)
   Genes: SEEM5321_RS15175 or SEEM5321_RS21870

163. Lysophospholipase L1 (2-acylglycerophosphoglycerol, n-C14:0), EC 3.1.1.5
   1-Acyl-sn-glycero-3-phosphoglycerol (n-C14:0) + H2O → Glycerophosphoglycerol + H+ + tetradecanoate (n-C14:0)  (cytosol)
   Genes: SEEM5321_RS21570

164. Lysophospholipase L1 (2-acylglycerophosphoglycerol, n-C14:1), EC 3.1.1.5
   1-Acyl-sn-glycero-3-phosphoglycerol (n-C14:1) + H2O → Glycerophosphoglycerol + H+ + tetradecenoate (n-C14:1)  (cytosol)
   Genes: SEEM5321_RS21570

165. Lysophospholipase L1 (2-acylglycerophosphoglycerol, n-C16:0), EC 3.1.1.5
   1-Acyl-sn-glycero-3-phosphoglycerol (n-C16:0) + H2O → Glycerophosphoglycerol + H+ + Hexadecanoate (n-C16:0)  (cytosol)
   Genes: SEEM5321_RS21570

166. Lysophospholipase L1 (2-acylglycerophosphoglycerol, n-C16:1), EC 3.1.1.5
   1-Acyl-sn-glycero-3-phosphoglycerol (n-C16:1) + H2O → Glycerophosphoglycerol + H+ + Hexadecenoate (n-C16:1)  (cytosol)
   Genes: SEEM5321_RS21570

167. Lysophospholipase L1 (2-acylglycerophosphoglycerol, n-C18:0), EC 3.1.1.5
   1-Acyl-sn-glycero-3-phosphoglycerol (n-C18:0) + H2O → Glycerophosphoglycerol + H+ + octadecanoate (n-C18:0)  (cytosol)
   Genes: SEEM5321_RS21570

168. Lysophospholipase L1 (2-acylglycerophosphoglycerol, n-C18:1), EC 3.1.1.5
   1-Acyl-sn-glycero-3-phosphoglycerol (n-C18:1) + H2O → Glycerophosphoglycerol + H+ + octadecenoate (n-C18:1)  (cytosol)
   Genes: SEEM5321_RS21570

169. Lysophospholipase L2 (2-acylglycerophosphotidate, n-C12:0), EC 3.1.1.5
   2-dodecanoyl-sn-glycerol 3-phosphate + H2O → laurate + Glycerol 3-phosphate + 2 H+  (cytosol)
   Genes: SEEM5321_RS21570

170. Lysophospholipase L2 (2-acylglycerophosphotidate, n-C14:0), EC 3.1.1.5
   2-tetradecanoyl-sn-glycerol 3-phosphate + H2O → Glycerol 3-phosphate + 2 H+ + tetradecanoate (n-C14:0)  (cytosol)
   Genes: SEEM5321_RS21570

171. Lysophospholipase L2 (2-acylglycerophosphotidate, n-C14:1), EC 3.1.1.5
   2-tetradec-7-enoyl-sn-glycerol 3-phosphate + H2O → Glycerol 3-phosphate + 2 H+ + tetradecenoate (n-C14:1)  (cytosol)
   Genes: SEEM5321_RS21570

172. Lysophospholipase L2 (2-acylglycerophosphotidate, n-C16:0), EC 3.1.1.5
   2-hexadecanoyl-sn-glycerol 3-phosphate + H2O → Glycerol 3-phosphate + 2 H+ + Hexadecanoate (n-C16:0)  (cytosol)
   Genes: SEEM5321_RS21570

173. Lysophospholipase L2 (2-acylglycerophosphotidate, n-C16:1), EC 3.1.1.5
   2-hexadec-9-enoyl-sn-glycerol 3-phosphate + H2O → Glycerol 3-phosphate + 2 H+ + Hexadecenoate (n-C16:1)  (cytosol)
   Genes: SEEM5321_RS21570

174. Lysophospholipase L2 (2-acylglycerophosphotidate, n-C18:0), EC 3.1.1.5
   2-octadecanoyl-sn-glycerol 3-phosphate + H2O → Glycerol 3-phosphate + 2 H+ + octadecanoate (n-C18:0)  (cytosol)
   Genes: SEEM5321_RS21570

175. Lysophospholipase L2 (2-acylglycerophosphotidate, n-C18:1), EC 3.1.1.5
   2-octadec-11-enoyl-sn-glycerol 3-phosphate + H2O → Glycerol 3-phosphate + 2 H+ + octadecenoate (n-C18:1)  (cytosol)
   Genes: SEEM5321_RS21570

176. Lysophospholipase L2 (2-acylglycerophosphoethanolamine, n-C12:0), EC 3.1.1.5
   2-Acyl-sn-glycero-3-phosphoethanolamine (n-C12:0) + H2O → laurate + sn-Glycero-3-phosphoethanolamine + H+  (cytosol)
   Genes: SEEM5321_RS21570

177. Lysophospholipase L2 (2-acylglycerophosphoethanolamine, n-C14:0), EC 3.1.1.5
   2-Acyl-sn-glycero-3-phosphoethanolamine (n-C14:0) + H2O → sn-Glycero-3-phosphoethanolamine + H+ + tetradecanoate (n-C14:0)  (cytosol)
   Genes: SEEM5321_RS21570

178. Lysophospholipase L2 (2-acylglycerophosphoethanolamine, n-C14:1), EC 3.1.1.5
   2-Acyl-sn-glycero-3-phosphoethanolamine (n-C14:1) + H2O → sn-Glycero-3-phosphoethanolamine + H+ + tetradecenoate (n-C14:1)  (cytosol)
   Genes: SEEM5321_RS21570

179. Lysophospholipase L2 (2-acylglycerophosphoethanolamine, n-C16:0), EC 3.1.1.5
   2-Acyl-sn-glycero-3-phosphoethanolamine (n-C16:0) + H2O → sn-Glycero-3-phosphoethanolamine + H+ + Hexadecanoate (n-C16:0)  (cytosol)
   Genes: SEEM5321_RS21570

180. Lysophospholipase L2 (2-acylglycerophosphoethanolamine, n-C16:1), EC 3.1.1.5
   2-Acyl-sn-glycero-3-phosphoethanolamine (n-C16:1) + H2O → sn-Glycero-3-phosphoethanolamine + H+ + Hexadecenoate (n-C16:1)  (cytosol)
   Genes: SEEM5321_RS21570

181. Lysophospholipase L2 (2-acylglycerophosphoethanolamine, n-C18:0), EC 3.1.1.5
   2-Acyl-sn-glycero-3-phosphoethanolamine (n-C18:0) + H2O → sn-Glycero-3-phosphoethanolamine + H+ + octadecanoate (n-C18:0)  (cytosol)
   Genes: SEEM5321_RS21570

182. Lysophospholipase L2 (2-acylglycerophosphoethanolamine, n-C18:1), EC 3.1.1.5
   2-Acyl-sn-glycero-3-phosphoethanolamine (n-C18:1) + H2O → sn-Glycero-3-phosphoethanolamine + H+ + octadecenoate (n-C18:1)  (cytosol)
   Genes: SEEM5321_RS21570

183. Lysophospholipase L2 (2-acylglycerophosphoglycerol, n-C12:0), EC 3.1.1.5
   2-Acyl-sn-glycero-3-phosphoglycerol (n-C12:0) + H2O → laurate + Glycerophosphoglycerol + H+  (cytosol)
   Genes: SEEM5321_RS21570

184. Lysophospholipase L2 (2-acylglycerophosphoglycerol, n-C14:0), EC 3.1.1.5
   2-Acyl-sn-glycero-3-phosphoglycerol (n-C14:0) + H2O → Glycerophosphoglycerol + H+ + tetradecanoate (n-C14:0)  (cytosol)
   Genes: SEEM5321_RS21570

185. Lysophospholipase L2 (2-acylglycerophosphoglycerol, n-C14:1), EC 3.1.1.5
   2-Acyl-sn-glycero-3-phosphoglycerol (n-C14:1) + H2O → Glycerophosphoglycerol + H+ + tetradecenoate (n-C14:1)  (cytosol)
   Genes: SEEM5321_RS21570

186. Lysophospholipase L2 (2-acylglycerophosphoglycerol, n-C16:0), EC 3.1.1.5
   2-Acyl-sn-glycero-3-phosphoglycerol (n-C16:0) + H2O → Glycerophosphoglycerol + H+ + Hexadecanoate (n-C16:0)  (cytosol)
   Genes: SEEM5321_RS21570

187. Lysophospholipase L2 (2-acylglycerophosphoglycerol, n-C16:1), EC 3.1.1.5
   2-Acyl-sn-glycero-3-phosphoglycerol (n-C16:1) + H2O → Glycerophosphoglycerol + H+ + Hexadecenoate (n-C16:1)  (cytosol)
   Genes: SEEM5321_RS21570

188. Lysophospholipase L2 (2-acylglycerophosphoglycerol, n-C18:0), EC 3.1.1.5
   2-Acyl-sn-glycero-3-phosphoglycerol (n-C18:0) + H2O → Glycerophosphoglycerol + H+ + octadecanoate (n-C18:0)  (cytosol)
   Genes: SEEM5321_RS21570

189. Lysophospholipase L2 (2-acylglycerophosphoglycerol, n-C18:1), EC 3.1.1.5
   2-Acyl-sn-glycero-3-phosphoglycerol (n-C18:1) + H2O → Glycerophosphoglycerol + H+ + octadecenoate (n-C18:1)  (cytosol)
   Genes: SEEM5321_RS21570